Transport in Cupriavidus basilensis
Subsystem of KBase model GCF_000832305.1, a genome-scale metabolic model of Cupriavidus basilensis. It holds 68 reactions and 117 genes.
The model file names no subsystems; reactions are grouped by the subsystem or pathway that their identifiers have in BiGG, VMH, KEGG or MetaCyc, so a group may be only a fragment of its pathway.

- H+ [extracellular space] + Fumarate [extracellular space] <-> H+ [cytosol] + Fumarate [cytosol]. Transport of dicarboxylates, extracellular (EC 2.A.56.-.-), encoded by (RR42_RS06535 and RR42_RS10600 and RR42_RS24120) or RR42_RS03990.
- Succinate [extracellular space] + H+ [extracellular space] <-> Succinate [cytosol] + H+ [cytosol]. Transport of succinate, extracellular (EC 2.A.56.-.-), encoded by (RR42_RS06535 and RR42_RS10600 and RR42_RS24120) or RR42_RS03990.
- H2O [cytosol] + ATP [cytosol] + L-methionine R-oxide [extracellular space] -> ADP [cytosol] + Phosphate [cytosol] + H+ [cytosol] + L-methionine R-oxide [cytosol]. L-methionine R-oxide transport via ABC system, encoded by RR42_RS03045 and RR42_RS04560 and RR42_RS04565 and RR42_RS28475 and RR42_RS32615.
- H2O [cytosol] + ATP [cytosol] + Pb [cytosol] -> ADP [cytosol] + Phosphate [cytosol] + H+ [cytosol] + Pb [extracellular space]. Lead (Pb+2) ABC transporter, encoded by RR42_RS09625 and RR42_RS35335 and RR42_RS35350 and RR42_RS30930 and RR42_RS20305.
- H2O [cytosol] + ATP [cytosol] + L-alanylglycine [extracellular space] -> ADP [cytosol] + Phosphate [cytosol] + H+ [cytosol] + L-alanylglycine [cytosol]. oligopeptide-transporting ATPase (EC 3.6.3.23, 3.A.1.5.-), encoded by (RR42_RS07935 and RR42_RS35215 and RR42_RS18190 and RR42_RS11235) or (RR42_RS27420 and RR42_RS21360) or (RR42_RS07930 and RR42_RS35220 and RR42_RS30240 and RR42_RS11230) or (RR42_RS30255 and RR42_RS33605 and RR42_RS18210 and RR42_RS35225) or (RR42_RS21350 and RR42_RS01005 and RR42_RS27430 and RR42_RS10825).
- H2O [cytosol] + ATP [cytosol] + ala-L-Thr-L [extracellular space] -> ADP [cytosol] + Phosphate [cytosol] + H+ [cytosol] + ala-L-Thr-L [cytosol]. Dipeptide transport via ABC system (ala-thr) (EC 3.A.1.5.-), encoded by (RR42_RS07935 and RR42_RS35215 and RR42_RS18190 and RR42_RS11235) or (RR42_RS27420 and RR42_RS21360) or (RR42_RS07930 and RR42_RS11230 and RR42_RS35220 and RR42_RS30240) or (RR42_RS30255 and RR42_RS33605 and RR42_RS18210 and RR42_RS35225) or (RR42_RS21350 and RR42_RS01005 and RR42_RS27430 and RR42_RS10825).
- PPi [cytosol] + H+ [cytosol] -> PPi [extracellular space] + H+ [extracellular space]. phosphate ABC transporter permease protein, encoded by RR42_RS12575.
- H2O [cytosol] + ATP [cytosol] + ala-L-glu-L [extracellular space] -> ADP [cytosol] + Phosphate [cytosol] + H+ [cytosol] + ala-L-glu-L [cytosol]. Dipeptide transport via ABC system (ala-glu) (EC 3.A.1.5.-), encoded by (RR42_RS07935 and RR42_RS35215 and RR42_RS18190 and RR42_RS11235) or (RR42_RS27420 and RR42_RS21360) or (RR42_RS07930 and RR42_RS11230 and RR42_RS35220 and RR42_RS30240) or (RR42_RS35225 and RR42_RS33605 and RR42_RS18210 and RR42_RS30255) or (RR42_RS21350 and RR42_RS01005 and RR42_RS27430 and RR42_RS10825).
- Phosphoenolpyruvate [cytosol] + Salicin [extracellular space] <-> Pyruvate [cytosol] + Salicin-6P [cytosol]. salicin transport via PEP:Pyr PTS, encoded by RR42_RS01795.
- H+ [extracellular space] + chromate [cytosol] <-> H+ [cytosol] + chromate [extracellular space]. chromate transport out via proton antiport (EC 2.A.51.-.-), encoded by RR42_RS14660.
- H2O [cytosol] + ATP [cytosol] + Cys-Gly [extracellular space] -> ADP [cytosol] + Phosphate [cytosol] + H+ [cytosol] + Cys-Gly [cytosol]. oligopeptide-transporting ATPase (EC 3.6.3.23, 3.A.1.5.-), encoded by (RR42_RS07935 and RR42_RS35215 and RR42_RS18190 and RR42_RS11235) or (RR42_RS27420 and RR42_RS21360) or (RR42_RS30240 and RR42_RS07930 and RR42_RS35220 and RR42_RS11230) or (RR42_RS35225 and RR42_RS33605 and RR42_RS18210 and RR42_RS30255) or (RR42_RS21350 and RR42_RS01005 and RR42_RS27430 and RR42_RS10825).
- (R)-3-Hydroxybutanoate [extracellular space] <-> (R)-3-Hydroxybutanoate [cytosol]. transport of (r)-3-hydroxybutanoate [extraorganism-cytosol](passive), encoded by RR42_RS17790 and RR42_RS10730.
- NH3 [extracellular space] <-> NH3 [cytosol]. Ammonia transport via diffusion, encoded by RR42_RS28950 and RR42_RS01760.
- H2O [cytosol] + ATP [cytosol] + Ni2+ [extracellular space] -> ADP [cytosol] + Phosphate [cytosol] + H+ [cytosol] + Ni2+ [cytosol]. nickel transport via ABC system (EC 3.6.3.24, 7.2.2.i), encoded by RR42_RS32300.
- H2O [cytosol] + ATP [cytosol] + hexanesulfonate [extracellular space] -> ADP [cytosol] + Phosphate [cytosol] + H+ [cytosol] + hexanesulfonate [cytosol]. hexanesulfonate transport via ABC system, encoded by RR42_RS32540 and RR42_RS29550 and RR42_RS32530 and RR42_RS19970 and RR42_RS12280 and RR42_RS28620 and RR42_RS12285 and RR42_RS28625 and RR42_RS32545 and RR42_RS32535.
- Malonate [extracellular space] + Na+ [extracellular space] <-> Malonate [cytosol] + Na+ [cytosol]. transport of malonate [extraorganism-cytosol](secondary symport), encoded by RR42_RS02975 and RR42_RS02970.
- H2O [cytosol] + ATP [cytosol] + Gly-Met [extracellular space] -> ADP [cytosol] + Phosphate [cytosol] + H+ [cytosol] + Gly-Met [cytosol]. oligopeptide-transporting ATPase (EC 3.6.3.23, 3.A.1.5.-), encoded by (RR42_RS07935 and RR42_RS35215 and RR42_RS18190 and RR42_RS11235) or (RR42_RS27420 and RR42_RS21360) or (RR42_RS07930 and RR42_RS11230 and RR42_RS35220 and RR42_RS30240) or (RR42_RS30255 and RR42_RS33605 and RR42_RS18210 and RR42_RS35225) or (RR42_RS21350 and RR42_RS01005 and RR42_RS27430 and RR42_RS10825).
- H+ [extracellular space] + GABA [extracellular space] <-> H+ [cytosol] + GABA [cytosol]. Proline-specific permease, encoded by RR42_RS33780.
- 0.5 O2 [cytosol] + 2.5 H+ [cytosol] + Ubiquinol-8 [cytosol] -> H2O [cytosol] + 2.5 H+ [extracellular space] + Ubiquinone-8 [cytosol]. cytochrome oxidase bo3 (ubiquinol-8: 2.5 protons), encoded by (RR42_RS22210 and RR42_RS32600) or (RR42_RS22220 and RR42_RS25990 and RR42_RS32590) or (RR42_RS32585 and RR42_RS22225 and RR42_RS25985) or (RR42_RS22215 and RR42_RS32595 and RR42_RS25995) or (RR42_RS26075 and RR42_RS26070 and RR42_RS25830 and RR42_RS25835 and RR42_RS28280 and RR42_RS28285) or (RR42_RS02205 and RR42_RS14455) or (RR42_RS18820 and RR42_RS18825).
- H2O [cytosol] + ATP [cytosol] + ala-L-asp-L [extracellular space] -> ADP [cytosol] + Phosphate [cytosol] + H+ [cytosol] + ala-L-asp-L [cytosol]. oligopeptide-transporting ATPase (EC 3.6.3.23, 3.A.1.5.-), encoded by (RR42_RS07935 and RR42_RS35215 and RR42_RS18190 and RR42_RS11235) or (RR42_RS27420 and RR42_RS21360) or (RR42_RS07930 and RR42_RS35220 and RR42_RS30240 and RR42_RS11230) or (RR42_RS35225 and RR42_RS33605 and RR42_RS18210 and RR42_RS30255) or (RR42_RS21350 and RR42_RS01005 and RR42_RS27430 and RR42_RS10825).
- H2O [cytosol] + ATP [cytosol] + Gly-Phe [extracellular space] -> ADP [cytosol] + Phosphate [cytosol] + H+ [cytosol] + Gly-Phe [cytosol]. Gly-Phe ABC transporters (EC 3.A.1.5.-), encoded by (RR42_RS07935 and RR42_RS35215 and RR42_RS18190 and RR42_RS11235) or (RR42_RS27420 and RR42_RS21360) or (RR42_RS07930 and RR42_RS11230 and RR42_RS35220 and RR42_RS30240) or (RR42_RS30255 and RR42_RS33605 and RR42_RS18210 and RR42_RS35225) or (RR42_RS21350 and RR42_RS01005 and RR42_RS27430 and RR42_RS10825).
- H2O [cytosol] + ATP [cytosol] + Gly-Cys [extracellular space] -> ADP [cytosol] + Phosphate [cytosol] + H+ [cytosol] + Gly-Cys [cytosol]. Gly-Cys ABC transporters (EC 3.A.1.5.-), encoded by (RR42_RS07935 and RR42_RS35215 and RR42_RS18190 and RR42_RS11235) or (RR42_RS27420 and RR42_RS21360) or (RR42_RS11230 and RR42_RS07930 and RR42_RS35220 and RR42_RS30240) or (RR42_RS35225 and RR42_RS33605 and RR42_RS18210 and RR42_RS30255) or (RR42_RS21350 and RR42_RS01005 and RR42_RS27430 and RR42_RS10825).
- H+ [extracellular space] + XAN [extracellular space] <-> H+ [cytosol] + XAN [cytosol]. Xanthine ion-coupled transport (EC 2.A.40.-.-), encoded by RR42_RS03935.
- H2O [cytosol] + ATP [cytosol] + Gly-Gln [extracellular space] -> ADP [cytosol] + Phosphate [cytosol] + H+ [cytosol] + Gly-Gln [cytosol]. oligopeptide-transporting ATPase (EC 3.6.3.23, 3.A.1.5.-), encoded by (RR42_RS07935 and RR42_RS35215 and RR42_RS18190 and RR42_RS11235) or (RR42_RS27420 and RR42_RS21360) or (RR42_RS07930 and RR42_RS11230 and RR42_RS35220 and RR42_RS30240) or (RR42_RS30255 and RR42_RS33605 and RR42_RS18210 and RR42_RS35225) or (RR42_RS21350 and RR42_RS01005 and RR42_RS27430 and RR42_RS10825).
- H2O [cytosol] + ATP [cytosol] + Vitamin B12r [extracellular space] -> ADP [cytosol] + Phosphate [cytosol] + H+ [cytosol] + Vitamin B12r [cytosol]. ATP phosphohydrolase (vitamin B12-importing) (EC 3.6.3.33), encoded by RR42_RS16135 and RR42_RS16095.
- H2O [cytosol] + ATP [cytosol] + Thyminose [extracellular space] -> ADP [cytosol] + Phosphate [cytosol] + H+ [cytosol] + Thyminose [cytosol]. monosaccharide-transporting ATPase (EC 3.6.3.17), encoded by RR42_RS03365 and RR42_RS32885.
- Arsenate [cytosol] -> Arsenate [extracellular space]. Arsenate transporter, encoded by RR42_RS34295.
- Phosphate [cytosol] + H+ [cytosol] -> Phosphate [extracellular space] + H+ [extracellular space]. Inorganic phosphate transporter (EC 2.A.20.-.-), encoded by RR42_RS12575.
- Zn2+ [cytosol] + H+ [extracellular space] + K+ [extracellular space] <-> Zn2+ [extracellular space] + H+ [cytosol] + K+ [cytosol]. ZN2t4, encoded by RR42_RS21665.
- L-Tryptophan [extracellular space] + H+ [extracellular space] <-> L-Tryptophan [cytosol] + H+ [cytosol]. L-tryptophan transport in via proton symport (EC 2.A.3.1.-), encoded by RR42_RS33495.
- H2O [cytosol] + ATP [cytosol] + Gly-Tyr [extracellular space] -> ADP [cytosol] + Phosphate [cytosol] + H+ [cytosol] + Gly-Tyr [cytosol]. Gly-Try ABC transporters (EC 3.A.1.5.-), encoded by (RR42_RS07935 and RR42_RS35215 and RR42_RS18190 and RR42_RS11235) or (RR42_RS27420 and RR42_RS21360) or (RR42_RS07930 and RR42_RS35220 and RR42_RS11230 and RR42_RS30240) or (RR42_RS30255 and RR42_RS33605 and RR42_RS18210 and RR42_RS35225) or (RR42_RS21350 and RR42_RS01005 and RR42_RS27430 and RR42_RS10825).
- H+ [cytosol] + Na+ [extracellular space] <-> H+ [extracellular space] + Na+ [cytosol]. Proton sodium antiport, encoded by (RR42_RS16720 and RR42_RS25080 and RR42_RS15170) or (RR42_RS16720 and RR42_RS25080 and RR42_RS15170).
- H+ [extracellular space] + D-Glucarate [extracellular space] <-> H+ [cytosol] + D-Glucarate [cytosol]. D-glucarate transport via proton symport, reversible (EC 2.A.3.1.-), encoded by RR42_RS29085.
- Co2+ [cytosol] <-> Co2+ [extracellular space]. cobalt transport in/out via permease (no H+), encoded by RR42_RS03725 and RR42_RS19105 and RR42_RS00465 and RR42_RS17635.
- H2O [cytosol] + ATP [cytosol] + L-Methionine S-oxide [extracellular space] -> ADP [cytosol] + Phosphate [cytosol] + H+ [cytosol] + L-Methionine S-oxide [cytosol]. L-methionine S-oxide transport via ABC system, encoded by RR42_RS03045 and RR42_RS04560 and RR42_RS04565 and RR42_RS28475 and RR42_RS32615.
- Cl- [cytosol] <-> Cl- [extracellular space]. chlorideion transport out via diffusion, encoded by RR42_RS02865 and RR42_RS18530 and RR42_RS29685 and RR42_RS03945.
- H2O [cytosol] + ATP [cytosol] + Ala-Leu [extracellular space] -> ADP [cytosol] + Phosphate [cytosol] + H+ [cytosol] + Ala-Leu [cytosol]. oligopeptide-transporting ATPase (EC 3.6.3.23, 3.A.1.5.-), encoded by (RR42_RS07935 and RR42_RS35215 and RR42_RS18190 and RR42_RS11235) or (RR42_RS27420 and RR42_RS21360) or (RR42_RS07930 and RR42_RS11230 and RR42_RS35220 and RR42_RS30240) or (RR42_RS30255 and RR42_RS33605 and RR42_RS18210 and RR42_RS35225) or (RR42_RS21350 and RR42_RS01005 and RR42_RS27430 and RR42_RS10825).
- H2O [cytosol] + ATP [cytosol] + Nitrate [extracellular space] -> ADP [cytosol] + Phosphate [cytosol] + H+ [cytosol] + Nitrate [cytosol]. nitrate-transporting ATPase (EC 3.6.3.26, 7.3.2.e), encoded by RR42_RS28630 and RR42_RS26715 and RR42_RS19980.
- H+ [extracellular space] + Nitrate [extracellular space] <-> H+ [cytosol] + Nitrate [cytosol]. nitrate transport in via proton symport, encoded by RR42_RS25560 and RR42_RS24360 and RR42_RS22320 and RR42_RS25070 and RR42_RS31780 and RR42_RS33945 and RR42_RS26825.
- H+ [extracellular space] + K+ [extracellular space] + Cd2+ [cytosol] <-> H+ [cytosol] + K+ [cytosol] + Cd2+ [extracellular space]. cadminum transport out via antiport, encoded by RR42_RS21665.
- H+ [extracellular space] + Aminoethanol [extracellular space] <-> H+ [cytosol] + Aminoethanol [cytosol]. ethanolamine transport in/out via proton symport (EC 2.A.3.5.-), encoded by RR42_RS21315.
- H2O [cytosol] + ATP [cytosol] + L-Cysteate [extracellular space] -> ADP [cytosol] + Phosphate [cytosol] + H+ [cytosol] + L-Cysteate [cytosol]. cysteate transport via ABC system, encoded by RR42_RS32540 and RR42_RS29550 and RR42_RS32530 and RR42_RS19970 and RR42_RS12280 and RR42_RS28620 and RR42_RS28625 and RR42_RS12285 and RR42_RS32545 and RR42_RS32535.
- H2O [cytosol] + ATP [cytosol] + gly-asp-L [extracellular space] -> ADP [cytosol] + Phosphate [cytosol] + H+ [cytosol] + gly-asp-L [cytosol]. oligopeptide-transporting ATPase (EC 3.6.3.23), encoded by (RR42_RS07935 and RR42_RS35215 and RR42_RS18190 and RR42_RS11235) or (RR42_RS27420 and RR42_RS21360) or (RR42_RS07930 and RR42_RS35220 and RR42_RS11230 and RR42_RS30240) or (RR42_RS30255 and RR42_RS33605 and RR42_RS18210 and RR42_RS35225) or (RR42_RS21350 and RR42_RS01005 and RR42_RS27430 and RR42_RS10825).
- H2O [cytosol] + ATP [cytosol] + MOPS [extracellular space] -> ADP [cytosol] + Phosphate [cytosol] + H+ [cytosol] + MOPS [cytosol]. MOPS transport via ABC system, encoded by RR42_RS32540 and RR42_RS29550 and RR42_RS12280 and RR42_RS19970 and RR42_RS32530 and RR42_RS28620 and RR42_RS28625 and RR42_RS12285 and RR42_RS32545 and RR42_RS32535.
- H2O [cytosol] + ATP [cytosol] + gly-pro-L [extracellular space] -> ADP [cytosol] + Phosphate [cytosol] + H+ [cytosol] + gly-pro-L [cytosol]. Dipeptide transport via ABC system (gly-pro-L) (EC 3.A.1.5.-), encoded by (RR42_RS07935 and RR42_RS35215 and RR42_RS18190 and RR42_RS11235) or (RR42_RS27420 and RR42_RS21360) or (RR42_RS07930 and RR42_RS35220 and RR42_RS11230 and RR42_RS30240) or (RR42_RS30255 and RR42_RS33605 and RR42_RS18210 and RR42_RS35225) or (RR42_RS21350 and RR42_RS01005 and RR42_RS27430 and RR42_RS10825).
- Sulfate [extracellular space] + H+ [extracellular space] <-> Sulfate [cytosol] + H+ [cytosol]. sulfate transport in via proton symport (EC 2.A.53.-.-), encoded by RR42_RS12945 and RR42_RS16025.
- 0.5 O2 [cytosol] + 6 H+ [cytosol] + 2 Cytochrome c2+ [cytosol] <-> H2O [cytosol] + 4 H+ [extracellular space] + 2 Cytochrome c3+ [cytosol]. cytochrome-c oxidase (H+/e- = 2) (EC 1.9.3.1), encoded by RR42_RS01895 and RR42_RS01880 and RR42_RS01875.
- H2O [cytosol] + ATP [cytosol] + D-Ribose [cytosol] -> ADP [cytosol] + Phosphate [cytosol] + H+ [cytosol] + D-Ribose [extracellular space]. D-ribose transport out via ABC system (EC 3.A.1.2.-), encoded by RR42_RS03365 and RR42_RS32885.
- H2O [cytosol] + ATP [cytosol] + Gly-Leu [extracellular space] -> ADP [cytosol] + Phosphate [cytosol] + H+ [cytosol] + Gly-Leu [cytosol]. Gly-Leu ABC transporters (EC 3.A.1.5.-), encoded by (RR42_RS07935 and RR42_RS35215 and RR42_RS18190 and RR42_RS11235) or (RR42_RS27420 and RR42_RS21360) or (RR42_RS30240 and RR42_RS07930 and RR42_RS35220 and RR42_RS11230) or (RR42_RS30255 and RR42_RS33605 and RR42_RS18210 and RR42_RS35225) or (RR42_RS21350 and RR42_RS01005 and RR42_RS27430 and RR42_RS10825).
- H+ [extracellular space] + L-Tyrosine [extracellular space] <-> H+ [cytosol] + L-Tyrosine [cytosol]. TYRt6 (EC 2.A.3.1.-), encoded by RR42_RS33495.
- O2 [extracellular space] <-> O2 [cytosol]. O2 transport via diffusion, no gene assigned.
- H2O [cytosol] + ATP [cytosol] + Vitamin B12 [extracellular space] -> ADP [cytosol] + Phosphate [cytosol] + H+ [cytosol] + Vitamin B12 [cytosol]. Vitamin ABC transport, encoded by RR42_RS16135 and RR42_RS16095.
- H2O [cytosol] + ATP [cytosol] + gly-glu-L [extracellular space] -> ADP [cytosol] + Phosphate [cytosol] + H+ [cytosol] + gly-glu-L [cytosol]. Dipeptide transport via ABC system (gly-glu), encoded by (RR42_RS07935 and RR42_RS35215 and RR42_RS18190 and RR42_RS11235) or (RR42_RS27420 and RR42_RS21360) or (RR42_RS07930 and RR42_RS11230 and RR42_RS35220 and RR42_RS30240) or (RR42_RS30255 and RR42_RS33605 and RR42_RS18210 and RR42_RS35225) or (RR42_RS21350 and RR42_RS01005 and RR42_RS27430 and RR42_RS10825).
- H2O [cytosol] + ATP [cytosol] + Ala-Gln [extracellular space] -> ADP [cytosol] + Phosphate [cytosol] + H+ [cytosol] + Ala-Gln [cytosol]. oligopeptide-transporting ATPase (EC 3.6.3.23, 3.A.1.5.-), encoded by (RR42_RS07935 and RR42_RS35215 and RR42_RS18190 and RR42_RS11235) or (RR42_RS27420 and RR42_RS21360) or (RR42_RS11230 and RR42_RS07930 and RR42_RS35220 and RR42_RS30240) or (RR42_RS35225 and RR42_RS33605 and RR42_RS18210 and RR42_RS30255) or (RR42_RS21350 and RR42_RS01005 and RR42_RS27430 and RR42_RS10825).
- H+ [extracellular space] + Uracil [extracellular space] <-> H+ [cytosol] + Uracil [cytosol]. Uracil permease (EC 2.A.40.-.-), encoded by RR42_RS04530.
- H2O [cytosol] + ATP [cytosol] + met-L-ala-L [extracellular space] -> ADP [cytosol] + Phosphate [cytosol] + H+ [cytosol] + met-L-ala-L [cytosol]. Dipeptide transport via ABC system (met-ala) (EC 3.A.1.5.-), encoded by (RR42_RS07935 and RR42_RS35215 and RR42_RS18190 and RR42_RS11235) or (RR42_RS27420 and RR42_RS21360) or (RR42_RS07930 and RR42_RS35220 and RR42_RS30240 and RR42_RS11230) or (RR42_RS30255 and RR42_RS33605 and RR42_RS18210 and RR42_RS35225) or (RR42_RS21350 and RR42_RS01005 and RR42_RS27430 and RR42_RS10825).
- H2O [cytosol] + ATP [cytosol] + gly-asn-L [extracellular space] -> ADP [cytosol] + Phosphate [cytosol] + H+ [cytosol] + gly-asn-L [cytosol]. Dipeptide transport via ABC system (gly-asn) (EC 3.A.1.5.-), encoded by (RR42_RS07935 and RR42_RS35215 and RR42_RS18190 and RR42_RS11235) or (RR42_RS27420 and RR42_RS21360) or (RR42_RS11230 and RR42_RS07930 and RR42_RS35220 and RR42_RS30240) or (RR42_RS35225 and RR42_RS33605 and RR42_RS18210 and RR42_RS30255) or (RR42_RS21350 and RR42_RS01005 and RR42_RS27430 and RR42_RS10825).
- H2O [cytosol] + ATP [cytosol] + Ala-His [extracellular space] -> ADP [cytosol] + Phosphate [cytosol] + H+ [cytosol] + Ala-His [cytosol]. oligopeptide-transporting ATPase (EC 3.6.3.23, 3.A.1.5.-), encoded by (RR42_RS07935 and RR42_RS35215 and RR42_RS18190 and RR42_RS11235) or (RR42_RS27420 and RR42_RS21360) or (RR42_RS07930 and RR42_RS35220 and RR42_RS30240 and RR42_RS11230) or (RR42_RS30255 and RR42_RS33605 and RR42_RS18210 and RR42_RS35225) or (RR42_RS21350 and RR42_RS01005 and RR42_RS27430 and RR42_RS10825).
- L-Phenylalanine [extracellular space] + H+ [extracellular space] <-> L-Phenylalanine [cytosol] + H+ [cytosol]. PHEt6 (EC 2.A.3.1.-), encoded by RR42_RS33495 and RR42_RS05070.
- H+ [extracellular space] + L-Malate [extracellular space] <-> H+ [cytosol] + L-Malate [cytosol]. Maltose permease MAL31 (EC 2.A.56.-.-), encoded by RR42_RS03990.
- CO2 [extracellular space] <-> CO2 [cytosol]. CO2 transporter via diffusion, no gene assigned.
- 4-Hydroxy-benzylalcohol [cytosol] -> 4-Hydroxy-benzylalcohol [extracellular space]. transport of 4-hydroxybenzyl alcohol [extraorganism-cytosol](passive), no gene assigned.
- H2O [cytosol] + ATP [cytosol] + Cu2+ [extracellular space] -> ADP [cytosol] + Phosphate [cytosol] + Cu2+ [cytosol] + H+ [cytosol]. Copper transport via ABC system, encoded by RR42_RS09625 and RR42_RS35335 and RR42_RS35350 and RR42_RS30930 and RR42_RS20305 and RR42_RS12920.
- H2O [cytosol] + ATP [cytosol] + Cu2+ [cytosol] -> ADP [cytosol] + Phosphate [cytosol] + Cu2+ [extracellular space] + H+ [cytosol]. Copper-transporting ATPase (EC 3.6.3.-, 3.6.3.4, 3.A.3.-.-), encoded by RR42_RS09625 and RR42_RS35335 and RR42_RS35350 and RR42_RS30930 and RR42_RS20305 and RR42_RS12920.
- H2O [cytosol] + ATP [cytosol] + Mg [extracellular space] -> ADP [cytosol] + Phosphate [cytosol] + H+ [cytosol] + Mg [cytosol]. Mg2+-importing ATPase (EC 3.6.3.2, 7.2.2.m), no gene assigned.
- Mg [cytosol] <-> Mg [extracellular space]. magnesium transport in/out via permease (no H+) (EC 1.A.35.-.-), encoded by RR42_RS03725 and RR42_RS00465 and RR42_RS19105 and RR42_RS17635.
- L-Proline [cytosol] <-> L-Proline [extracellular space]. EX_pro_L_e, encoded by RR42_RS26230 and RR42_RS35030 and RR42_RS29835 and RR42_RS24545.
- H+ [extracellular space] + L-Proline [extracellular space] <-> H+ [cytosol] + L-Proline [cytosol]. L-proline transport in via proton symport, encoded by RR42_RS26230 and RR42_RS35030 and RR42_RS29835 and RR42_RS24545.

Genes: RR42_RS06535, RR42_RS10600, RR42_RS24120, RR42_RS03990, RR42_RS03045, RR42_RS04560, RR42_RS04565, RR42_RS28475, RR42_RS32615, RR42_RS09625, RR42_RS35335, RR42_RS35350, RR42_RS30930, RR42_RS20305, RR42_RS07935, RR42_RS35215, RR42_RS18190, RR42_RS11235, RR42_RS27420, RR42_RS21360, RR42_RS07930, RR42_RS35220, RR42_RS30240, RR42_RS11230, RR42_RS30255, RR42_RS33605, RR42_RS18210, RR42_RS35225, RR42_RS21350, RR42_RS01005, RR42_RS27430, RR42_RS10825, RR42_RS12575, RR42_RS01795, RR42_RS12920, RR42_RS14660, RR42_RS17790, RR42_RS10730, RR42_RS28950, RR42_RS01760, RR42_RS32300, RR42_RS32540, RR42_RS29550, RR42_RS32530, RR42_RS19970, RR42_RS12280, RR42_RS28620, RR42_RS12285, RR42_RS28625, RR42_RS32545, RR42_RS32535, RR42_RS02975, RR42_RS02970, RR42_RS33780, RR42_RS22210, RR42_RS32600, RR42_RS22220, RR42_RS25990, RR42_RS32590, RR42_RS32585, RR42_RS22225, RR42_RS25985, RR42_RS22215, RR42_RS32595, RR42_RS25995, RR42_RS26075, RR42_RS26070, RR42_RS25830, RR42_RS25835, RR42_RS28280, RR42_RS28285, RR42_RS02205, RR42_RS14455, RR42_RS18820, RR42_RS18825, RR42_RS03935, RR42_RS16135, RR42_RS16095, RR42_RS03365, RR42_RS32885, RR42_RS34295, RR42_RS21665, RR42_RS33495, RR42_RS26230, RR42_RS35030, RR42_RS29835, RR42_RS24545, RR42_RS16720, RR42_RS25080, RR42_RS15170, RR42_RS29085, RR42_RS03725, RR42_RS19105, RR42_RS00465, RR42_RS17635, RR42_RS02865, RR42_RS18530, RR42_RS29685, RR42_RS03945, RR42_RS28630, RR42_RS26715, RR42_RS19980, RR42_RS21315, RR42_RS25560, RR42_RS24360, RR42_RS22320, RR42_RS25070, RR42_RS31780, RR42_RS33945, RR42_RS26825, RR42_RS12945, RR42_RS16025, RR42_RS01895, RR42_RS01880, RR42_RS01875, RR42_RS04530, RR42_RS05070